A KEGG organism pathway
Organism: Alcanivorax sp. NBRC 101098 (Prokaryotes > Bacteria > other Gammaproteobacteria > Alcanivorax)
Genes are placed on KEGG's reference pathway by orthology. The organism may not use every step.

Reactions:
1-Hydroxymethylnaphthalene => 1-Naphthaldehyde. 1-Hydroxymethylnaphthalene + NAD+ <=> 1-Naphthaldehyde + NADH + H+ (R06917, EC 1.1.1.1). Catalysed by S-(hydroxymethyl)glutathione dehydrogenase / alcohol dehydrogenase: AS19_01200.
(2-Naphthyl)methanol => 2-Naphthaldehyde. (2-Naphthyl)methanol + NAD+ <=> 2-Naphthaldehyde + NADH + H+ (R06927, EC 1.1.1.1). Catalysed by S-(hydroxymethyl)glutathione dehydrogenase / alcohol dehydrogenase: AS19_01200.

This pathway is Naphthalene degradation - Alcanivorax sp. NBRC 101098.
KEGG pathway aln00626
Class: Metabolism > Xenobiotics biodegradation and metabolism
